Path2Models BMID000000142401: Propanoate metabolism
Organism: Staphylococcus pseudintermedius (strain ED99)
10 reactions and 15 genes.
The model assigns no subsystems; reactions are grouped by the KEGG pathway of their KEGG reaction, so a group may be only a fragment of its pathway. Arrows are two-way because the pipeline did not curate directions.

1. Acetyl-CoA:acetyl-CoA C-acetyltransferase, EC 2.3.1.16, 2.3.1.9
   CoA + acetoacetyl-CoA(4-) ⇌ 2 acetyl-CoA(4-)  (intracellular)
   Genes: SPSE_2197

2. Acetyl-CoA:carbon-dioxide ligase (ADP-forming), EC 6.4.1.2
   H(+) + malonyl-CoA(5-) + ADP + phosphate ⇌ acetyl-CoA(4-) + ATP + bicarbonate  (intracellular)
   Genes: SPSE_1101 or SPSE_1102 or SPSE_1186 or SPSE_1187 or SPSE_1270 or SPSE_1271

3. ATP:propanoate adenylyltransferase, EC 2.8.3.1, 6.2.1.1, 6.2.1.17
   H(+) + ATP + propionate ⇌ diphosphate(3-) + propanoyl-AMP(1-)  (intracellular)
   Genes: SPSE_1060

4. Propionyladenylate:CoA propionyltransferase, EC 6.2.1.1, 6.2.1.17
   H(+) + AMP + propionyl-CoA(4-) ⇌ CoA + propanoyl-AMP(1-)  (intracellular)
   Genes: SPSE_1060

5. ATP:propanoate phosphotransferase, EC 2.7.2.1, 2.7.2.15
   ATP + propionate ⇌ propanoyl phosphate + ADP  (intracellular)
   Genes: SPSE_1090

6. propanoyl-CoA:phosphate propanoyltransferase, EC 2.3.1.8, 2.3.1.n10
   CoA + propanoyl phosphate ⇌ propionyl-CoA(4-) + phosphate  (intracellular)
   Genes: SPSE_2175

7. propanoyl-CoA:formate C-propanoyltransferase, EC 2.3.1.54
   formate + propionyl-CoA(4-) ⇌ CoA + 2-oxobutanoate  (intracellular)
   Genes: SPSE_0362

8. 2-Hydroxybutyrate:NAD+ oxidoreductase, EC 1.1.1.27
   H(+) + NADH(2-) + 2-oxobutanoate ⇌ 2-hydroxybutyrate + NAD(+)  (intracellular)
   Genes: SPSE_0423 or SPSE_1030

9. Succinate:CoA ligase (ADP-forming), EC 6.2.1.4, 6.2.1.5
   ADP + phosphate + succinyl-CoA(5-) ⇌ CoA + succinate(2-) + ATP  (intracellular)
   Genes: SPSE_1534 or SPSE_1535

10. Succinate:CoA ligase (GDP-forming), EC 6.2.1.4
   H(+) + CoA + succinate(2-) + GTP ⇌ GDP(2-) + phosphate + succinyl-CoA(5-)  (intracellular)
   Genes: SPSE_1534 or SPSE_1535